Pathway: Glycerolipid metabolism - Corynebacterium sp. Z-1
KEGG pathway core00561
Organism: Corynebacterium sp. Z-1 (Prokaryotes > Bacteria > Actinomycetota > Corynebacterium)
Projected from a reference pathway through KEGG orthologs, so not all of it need apply to this organism.
Only part of this genome's gene assignments is listed here.
Class: Metabolism > Lipid metabolism

Reactions
* UDP-glucose => UDP-6-sulfoquinovose. UDP-glucose + Sulfite <=> UDP-6-sulfoquinovose + H2O (R05775, EC 3.13.1.1). Catalysed by UDP-sulfoquinovose synthase: RIU96_06095.
